One subsystem of Path2Models BMID000000141768, a genome-scale metabolic model of Prevotella melaninogenica (strain ATCC 25845 / DSM 7089 / JCM 6325 / VPI 2381 / B282): 13 reactions and 17 genes.
The model assigns no subsystems; reactions are grouped by the KEGG pathway of their KEGG reaction, so a group may be only a fragment of its pathway. Arrows are two-way because the pipeline did not curate directions.

- H(+) + L-glutamine zwitterion + ADP + phosphate ⇌ NH4(+) + ATP + L-glutamate in the intracellular. L-Glutamate:ammonia ligase (ADP-forming) (EC 6.3.1.2), encoded by HMPREF0659_RS01120 [HMPREF0659_A5221] or HMPREF0659_RS02685 [HMPREF0659_A5527] or MetaCyc_GH7V_222_MONOMER.
- H(+) + 2-oxoglutarate + L-glutamine zwitterion + NADPH ⇌ NADP(+) + 2 L-glutamate in the intracellular. L-Glutamate:NADP+ oxidoreductase (transaminating) (EC 1.4.1.13), encoded by HMPREF0659_RS09870 [HMPREF0659_A6962] or gdhA [HMPREF0659_A5353] or HMPREF0659_RS02065 [HMPREF0659_A5403] or HMPREF0659_RS02985 [HMPREF0659_A5590] or HMPREF0659_RS09035 [HMPREF0659_A6793] or MetaCyc_GH7V_1955_MONOMER.
- H(+) + NADH(2-) + 2-oxoglutarate + L-glutamine zwitterion ⇌ NAD(+) + 2 L-glutamate in the intracellular. L-glutamate:NAD+ oxidoreductase (transaminating) (EC 1.4.1.14), encoded by HMPREF0659_RS09870 [HMPREF0659_A6962] or gdhA [HMPREF0659_A5353] or HMPREF0659_RS02065 [HMPREF0659_A5403] or HMPREF0659_RS02985 [HMPREF0659_A5590] or HMPREF0659_RS09035 [HMPREF0659_A6793].
- H2O + NADP(+) + L-glutamate ⇌ H(+) + NH4(+) + 2-oxoglutarate + NADPH in the intracellular. L-Glutamate:NADP+ oxidoreductase (deaminating) (EC 1.4.1.13, 1.4.1.2, 1.4.1.3, 1.4.1.4), encoded by gdhA [HMPREF0659_A5353] or HMPREF0659_RS02985 [HMPREF0659_A5590] or HMPREF0659_RS02065 [HMPREF0659_A5403] or HMPREF0659_RS09035 [HMPREF0659_A6793] or HMPREF0659_RS09870 [HMPREF0659_A6962] or MetaCyc_GH7V_1955_MONOMER.
- H2O + NAD(+) + L-glutamate ⇌ H(+) + NADH(2-) + NH4(+) + 2-oxoglutarate in the intracellular. L-glutamate:NAD+ oxidoreductase (deaminating) (EC 1.4.1.2, 1.4.1.3, 1.4.1.4), encoded by gdhA [HMPREF0659_A5353] or HMPREF0659_RS02985 [HMPREF0659_A5590] or HMPREF0659_RS02065 [HMPREF0659_A5403] or HMPREF0659_RS09035 [HMPREF0659_A6793] or HMPREF0659_RS09870 [HMPREF0659_A6962] or MetaCyc_GH7V_354_MONOMER or MetaCyc_GH7V_589_MONOMER.
- 5 H(+) + 3 NADH(2-) + nitrite ⇌ NH4(+) + 2 H2O + 3 NAD(+) in the intracellular. NIRBD-RXN.c (EC 1.6.6.-, 1.7.1.4), encoded by nrfA [HMPREF0659_A5771] or nrfH [HMPREF0659_A5772].
- 2 H(+) + NADH(2-) + hydroxylamine ⇌ NH4(+) + H2O + NAD(+) in the intracellular. ammonia:NAD+ oxidoreductase (EC 1.7.1.10, 1.7.99.1), encoded by MetaCyc_GH7V_1859_MONOMER.
- 6 H(+) + nitrite + 6 ferrocytochrome c ⇌ NH4(+) + 2 H2O + 6 ferricytochrome c in the intracellular. ammonia:ferricytochrome-c oxidoreductase (EC 1.7.2.2), encoded by nrfA [HMPREF0659_A5771] or nrfH [HMPREF0659_A5772].
- H2O + ATP + 6 a reduced flavodoxin + dinitrogen ⇌ 2 NH4(+) + 6 an oxidized flavodoxin + ADP + phosphate in the intracellular. Reduced flavodoxin:dinitrogen oxidoreductase (ATP-hydrolysing) (EC 1.19.6.1), encoded by fldA [HMPREF0659_A5523].
- 8 H(+) + 8 reduced ferredoxin + 16 H2O + 16 ATP + dinitrogen ⇌ 2 NH4(+) + 8 oxidized ferredoxin + 16 ADP + 16 phosphate + H2 in the intracellular. reduced ferredoxin:dinitrogen oxidoreductase (ATP-hydrolysing) (EC 1.18.6.1), encoded by fldA [HMPREF0659_A5523].
- 7 H(+) + nitrite + 6 reduced ferredoxin ⇌ NH4(+) + 6 oxidized ferredoxin + 2 H2O in the intracellular. Ammonia:ferredoxin oxidoreductase (EC 1.7.7.1), encoded by nrfA [HMPREF0659_A5771] or nrfH [HMPREF0659_A5772].
- 5 H(+) + nitrite + 3 NADPH ⇌ NH4(+) + 2 H2O + 3 NADP(+) in the intracellular. Nitrite reductase (NAD(P)H) (EC 1.7.1.4), encoded by nrfA [HMPREF0659_A5771] or nrfH [HMPREF0659_A5772].
- H(+) + bicarbonate ⇌ CO(2) + H2O in the intracellular. carbonate hydro-lyase (carbon-dioxide-forming) (EC 1.6.5.4, 4.2.1.1), encoded by HMPREF0659_RS08155 [HMPREF0659_A6619] or MetaCyc_GH7V_1612_MONOMER.

Genes: HMPREF0659_RS09870, gdhA, HMPREF0659_RS02065, HMPREF0659_RS02985, HMPREF0659_RS09035, MetaCyc_GH7V_1955_MONOMER, HMPREF0659_RS01120, HMPREF0659_RS02685, MetaCyc_GH7V_222_MONOMER, MetaCyc_GH7V_354_MONOMER, MetaCyc_GH7V_589_MONOMER, nrfA, nrfH, HMPREF0659_RS08155, MetaCyc_GH7V_1612_MONOMER, fldA, MetaCyc_GH7V_1859_MONOMER

Subsystem: Nitrogen metabolism